AGORA2 Enterococcus faecium VRE 84: Plant polysaccharide degradation
Organism: Enterococcus faecium VRE 84
8 reactions and 7 genes.

1. arabinotriose arabinosidase (ARABASE3e), EC 3.2.1.55
   Arabinotriose + 2 H2O -> 3 L-arabinose  (extracellular space)
   Genes: SMG_RS09225 or SMG_RS09250

2. Beta-2-1 fructan degradation, extracellular (KESTOASEe), EC 3.2.1.65
   2 H2O + Kestose (2 fru, 1 glc inulin-type fructo-oligosaccharide) -> 2 D-Fructose + D-glucose  (extracellular space)

3. Beta-2-1 fructan degradation, extracellular (KESTOPTASEe), EC 3.2.1.65
   4 H2O + Kestopentaose (4 fru, 1 glc inulin-type fructo-oligosaccharide) -> 4 D-Fructose + D-glucose  (extracellular space)

4. Beta-2-1 fructan degradation, extracellular (KESTOTTRASEe), EC 3.2.1.65
   3 H2O + Kestotetraose (3 fru, 1 glc inulin-type fructo-oligosaccharide) -> 3 D-Fructose + D-glucose  (extracellular space)

5. a-galactosidase (stachyose) (STYSGH), EC 3.2.1.22
   H2O + Stachyose <-> D-Galactose + Raffinose  (cytosol)
   Genes: SMG_RS16185 or SMG_RS16165 or SMG_RS12900 or SMG_RS16735

6. Raffinose galactohydrolase (RAFGH), EC 3.2.1.22
   H2O + Raffinose -> D-Galactose + Sucrose  (cytosol)
   Genes: SMG_RS16165 or SMG_RS12900 or SMG_RS16185 or SMG_RS16735

7. raffinose hydrolyzing enzyme (RAFH), EC 3.2.1.26
   H2O + Raffinose -> D-Fructose + Melibiose  (cytosol)
   Genes: SMG_RS16370

8. a-galactosidase (melibiose) (GALS3), EC 3.2.1.22
   H2O + Melibiose -> D-Galactose + D-glucose  (cytosol)
   Genes: SMG_RS16185 or SMG_RS12900 or SMG_RS16165 or SMG_RS16735